One subsystem of 521095.6 (emmamglass/ProbioticsAndWomensHealth), a genome-scale metabolic model of Lancefieldella parvula DSM 20469: 4 reactions and 4 genes.
The model file names no subsystems; reactions are grouped by the subsystem or pathway that their identifiers have in BiGG, VMH, KEGG or MetaCyc, so a group may be only a fragment of its pathway.
The model names genes by KEGG entries, such as lagg:B0E33_10030. These are probably homologs, not this organism's own genes.

1. Acylamide aminohydrolase, EC 3.5.1.4
   Benzamide + H2O => Benzoate + NH3  (cytosol)
   Genes: lagg:B0E33_10030

2. vanillin:NAD oxidoreductase, EC 1.2.1.67
   Vanillin + H2O + NAD <=> Vanillate + NADH + 2 H+  (cytosol)
   Genes: pstg:E8M01_18255

3. 4-Nitrophenylphosphatase, EC 3.1.3.1, 3.1.3.2, 3.1.3.41
   4-Nitrophenyl phosphate + H2O <=> PNP + Phosphate  (cytosol)
   Genes: lbt:AYR52_02605

4. (S)-2-Hydroxy-2-Phenylacetate:Acceptor 2-Oxidoreductase, EC 1.1.99.31
   (S)-Mandelate + FMN <=> FMNH2 + Benzoylformate  (cytosol)
   Genes: bhm:D558_0941

Subsystem: Aminobenzoate degradation